One subsystem of AGORA2 Salmonella enterica subsp enterica serovar Enteritidis str 622731 39, a genome-scale metabolic model of Salmonella enterica subsp enterica serovar Enteritidis str 622731 39, version 2.01: 4 reactions and 3 genes.

reaction | equation | compartment | EC | gene rule | PMID
Aminobutyraldehyde Dehydrogenase | 4-Aminobutanal + H2O + NAD+ -> 4-Aminobutanoate + 2 H+ + NADH | cytosol | 1.2.1.-, 1.2.1.19, 1.2.1.3 | SEEE3139_RS45315 or SEEE3139_RS36905 | -
4-Aminobutyraldehyde:nad[c]+ oxidoreductase | 4-Aminobutanal + H2O + NADP+ <-> 4-Aminobutanoate + 2 H+ + NADPH | cytosol | 1.2.1.3 | SEEE3139_RS45315 | -
Aspartate 1-Decarboxylase | L-aspartate + H+ -> beta-alanine + CO2 | cytosol | 4.1.1.11, 4.1.1.15 | 887064.3.306.peg | -
Beta-Aminopropion Aldehyde:NAD+ Oxidoreductase | beta-Aminopropion aldehyde + H2O + NAD+ -> beta-alanine + 2 H+ + NADH | cytosol | - | SEEE3139_RS45315 | -

Genes: SEEE3139_RS45315, SEEE3139_RS36905, 887064.3.306.peg

Subsystem: Beta-alanine metabolism